# Metabolic pathways - Planococcus rifietoensis (part 7 of 7)
KEGG pathway prt01100
Organism: Planococcus rifietoensis (Prokaryotes > Bacteria > Bacilli > Planococcus)
Derived from the reference map by orthology, which does not show that the pathway is active here.

Further reactions:
  alpha-Kojibiosyldiacylglycerol <=> Glycerophosphoglycoglycerolipid. Phosphatidylglycerol + alpha-Kojibiosyldiacylglycerol <=> 1,2-Diacyl-sn-glycerol + Glycerophosphoglycoglycerolipid (R10849, EC 2.7.8.20). Catalysed by lipoteichoic acid synthase: AUC31_02470, AUC31_05820, AUC31_06230, AUC31_15395.
  N-Acetyl-D-glucosamine 6-phosphate <=> D-Glucosamine 6-phosphate. N-Acetyl-D-glucosamine 6-phosphate + H2O <=> D-Glucosamine 6-phosphate + Acetate (R02059, EC 3.5.1.25). Catalysed by N-acetylglucosamine-6-phosphate deacetylase: AUC31_15025.
  Lactosylceramide <=> Globotriaosylceramide. H2O + Globotriaosylceramide <=> D-Galactose + Lactosylceramide (R05961, EC 3.2.1.22). Catalysed by alpha-galactosidase: AUC31_06565.
  CDP-diacylglycerol <=> Phosphatidylglycerophosphate. CDP-diacylglycerol + sn-Glycerol 3-phosphate <=> CMP + Phosphatidylglycerophosphate (R01801, EC 2.7.8.5). Catalysed by CDP-diacylglycerol---glycerol-3-phosphate 3-phosphatidyltransferase: AUC31_00310.
  Phosphatidylglycerophosphate <=> Phosphatidylglycerol. Phosphatidylglycerophosphate + H2O <=> Phosphatidylglycerol + Orthophosphate (R02029, EC 3.1.3.27). Catalysed by phosphatidylglycerophosphatase: AUC31_02785.
  Cardiolipin <=> Phosphatidylglycerol. 2 Phosphatidylglycerol <=> Cardiolipin + Glycerol (R07390, EC 2.7.8.-). Catalysed by cardiolipin synthase A/B: AUC31_01745, AUC31_07620, AUC31_11480.
  D-Glucose 6-phosphate <=> D-Glucose. ATP + D-Glucose <=> ADP + D-Glucose 6-phosphate (R00299, EC 2.7.1.2). Catalysed by glucokinase: AUC31_05625.
  D-Glucose 6-phosphate <=> D-Fructose 6-phosphate (R00771, EC 5.3.1.9). Catalysed by glucose-6-phosphate isomerase: AUC31_05595.
  D-Ornithine <=> 5-Amino-2-oxopentanoic acid. D-Ornithine + 2-Oxo acid <=> 5-Amino-2-oxopentanoic acid + D-Amino acid (R02459, EC 2.6.1.21). Catalysed by D-alanine transaminase: AUC31_03770.
  Glutathione <=> Cys-Gly. Glutathione + H2O <=> Cys-Gly + L-Glutamate (R00494, EC 3.4.19.13). Catalysed by gamma-glutamyltranspeptidase / glutathione hydrolase: AUC31_11170.
  Cys-Gly <=> Glycine + L-Cysteine. Cys-Gly + H2O <=> L-Cysteine + Glycine (R00899, EC 3.4.11.1). Catalysed by leucyl aminopeptidase: AUC31_04160.
  Glutathione <=> (5-L-Glutamyl)-L-amino acid. Glutathione + L-Amino acid <=> Cys-Gly + (5-L-Glutamyl)-L-amino acid (R01262, EC 2.3.2.2). Catalysed by gamma-glutamyltranspeptidase / glutathione hydrolase: AUC31_11170.
  R-S-Glutathione <=> R-S-Cysteinylglycine. R-S-Glutathione + H2O <=> R-S-Cysteinylglycine + L-Glutamate (R03916, EC 2.3.2.2). Catalysed by gamma-glutamyltranspeptidase / glutathione hydrolase: AUC31_11170.
  R-S-Cysteinylglycine <=> S-Substituted L-cysteine. R-S-Cysteinylglycine + H2O <=> S-Substituted L-cysteine + Glycine (R04951, EC 3.4.11.1). Catalysed by leucyl aminopeptidase: AUC31_04160.
  Glutathione disulfide <=> Glutathione. Hydrogen peroxide + 2 Glutathione <=> Glutathione disulfide + 2 H2O (R00274, EC 1.11.1.9). Catalysed by glutathione peroxidase: AUC31_10255, AUC31_11030.
  L-Fucose <=> L-Fucono-1,5-lactone. L-Fucose + NAD+ <=> L-Fucono-1,5-lactone + NADH + H+ (R08926, EC 1.1.1.122). Catalysed by D-threo-aldose 1-dehydrogenase: AUC31_06395.
  Nitroalkane <=> Nitrite. Ethylnitronate + Oxygen + Reduced FMN <=> Acetaldehyde + Nitrite + FMN + H2O (R00025, EC 1.13.12.16). Catalysed by nitronate monooxygenase: AUC31_08235, AUC31_13230.
  Peptide <=> L-Proline. Peptide + H2O <=> L-Proline + Peptide (R00135, EC 3.4.11.5). Catalysed by proline iminopeptidase: AUC31_06355.
  4-Hydroxy-2-oxoglutarate <=> Glyoxylate. 4-Hydroxy-2-oxoglutarate <=> Pyruvate + Glyoxylate (R00470, EC 4.1.3.42). Catalysed by 2-dehydro-3-deoxyphosphogluconate aldolase / (4S)-4-hydroxy-2-oxoglutarate aldolase: AUC31_15085.
  L-Asparagine <=> L-Aspartate. L-Asparagine + H2O <=> L-Aspartate + Ammonia (R00485, EC 3.5.1.1). Catalysed by L-asparaginase: AUC31_00600.
  ITP <=> IDP. ITP + H2O <=> IDP + Orthophosphate (R00719, EC 3.6.1.73). Catalysed by inosine/xanthosine triphosphatase: yjjX (AUC31_03735).
  ITP <=> IMP. ITP + H2O <=> IMP + Diphosphate (R00720, EC 3.6.1.66). Catalysed by XTP/dITP diphosphohydrolase: AUC31_03210.
  ITP <=> IDP. ATP + IDP <=> ADP + ITP (R00722, EC 2.7.4.6). Catalysed by nucleoside-diphosphate kinase: AUC31_00680.
  Ethanol <=> Acetaldehyde. Ethanol + NAD+ <=> Acetaldehyde + NADH + H+ (R00754, EC 1.1.1.1). Catalysed by S-(hydroxymethyl)glutathione dehydrogenase / alcohol dehydrogenase: AUC31_13585.
  D-Ribose <=> D-Ribose 5-phosphate. ATP + D-Ribose <=> ADP + D-Ribose 5-phosphate (R01051, EC 2.7.1.15). Catalysed by ribokinase: AUC31_13255.
  ADP-ribose <=> D-Ribose 5-phosphate. ADP-ribose + H2O <=> AMP + D-Ribose 5-phosphate (R01054, EC 3.6.1.13, 3.6.1.-). Catalysed by ADP-ribose diphosphatase: AUC31_00470, AUC31_01940.
  O-Acetyl-L-homoserine <=> L-Homocysteine. O-Acetyl-L-homoserine + Hydrogen sulfide <=> L-Homocysteine + Acetate (R01287, EC 2.5.1.49). Catalysed by O-acetylhomoserine (thiol)-lyase: AUC31_13480.
  2-Oxosuccinamate <=> Oxaloacetate. 2-Oxosuccinamate + H2O <=> Oxaloacetate + Ammonia (R00348, EC 3.5.1.3). Catalysed by omega-amidase: AUC31_12860.
  Acyl-[acyl-carrier protein] <=> trans-2,3-Dehydroacyl-[acyl-carrier protein]. Acyl-[acyl-carrier protein] + NADP+ <=> trans-2,3-Dehydroacyl-[acyl-carrier protein] + NADPH + H+ (R01404, EC 1.3.1.10, 1.3.1.104). Catalysed by enoyl-[acyl-carrier protein] reductase I: AUC31_16475; enoyl-[acyl-carrier protein] reductase III: AUC31_05130.
  Cob(I)alamin <=> Cobamide coenzyme. ATP + Cob(I)alamin <=> Triphosphate + Cobamide coenzyme (R01492, EC 2.5.1.17). Catalysed by cob(I)alamin adenosyltransferase: AUC31_05070, AUC31_06060, AUC31_13950.
  Deoxycytidine <=> dCMP. dCMP + H2O <=> Deoxycytidine + Orthophosphate (R01664, EC 3.1.3.5). Catalysed by 5'-nucleotidase / UDP-sugar diphosphatase: AUC31_14360.
  Deoxycytidine <=> dCMP. ATP + Deoxycytidine <=> ADP + dCMP (R01666, EC 2.7.1.74). Catalysed by deoxyadenosine/deoxycytidine kinase: AUC31_10205.
  Butanoylphosphate <=> Butanoic acid. ATP + Butanoic acid <=> ADP + Butanoylphosphate (R01688, EC 2.7.2.7). Catalysed by butyrate kinase: AUC31_02280.
  (R)-S-Lactoylglutathione <=> (R)-Lactate. (R)-S-Lactoylglutathione + H2O <=> Glutathione + (R)-Lactate (R01736, EC 3.1.2.6). Catalysed by hydroxyacylglutathione hydrolase: AUC31_02460.
  2-Keto-D-gluconic acid <=> D-Gluconic acid. D-Gluconic acid + NADP+ <=> 2-Keto-D-gluconic acid + NADPH + H+ (R01739, EC 1.1.1.215). Catalysed by glyoxylate/hydroxypyruvate/2-ketogluconate reductase: AUC31_15115.
  2-Keto-D-gluconic acid <=> D-Gluconic acid. D-Gluconic acid + FAD <=> 2-Keto-D-gluconic acid + FADH2 (R01741, EC 1.1.99.3). Catalysed by gluconate 2-dehydrogenase alpha chain: AUC31_06115, AUC31_08290; gluconate 2-dehydrogenase gamma chain: AUC31_06110, AUC31_08295.
  O-Acetyl-L-homoserine <=> L-Homoserine. Acetyl-CoA + L-Homoserine <=> CoA + O-Acetyl-L-homoserine (R01776, EC 2.3.1.31). Catalysed by homoserine O-acetyltransferase/O-succinyltransferase: AUC31_13485.
  O-Acetyl-L-homoserine <=> L-Homocysteine. O-Acetyl-L-homoserine + Thiosulfate + Thioredoxin + H+ <=> L-Homocysteine + Sulfite + Thioredoxin disulfide + Acetate (R02026). Catalysed by cystathionine gamma-synthase: AUC31_05555, AUC31_15790, AUC31_16245; O-acetylhomoserine (thiol)-lyase: AUC31_13480.
  Imidazole-4-acetaldehyde <=> Imidazole-4-acetate. Imidazole-4-acetaldehyde + NAD+ + H2O <=> Imidazole-4-acetate + NADH + H+ (R04065, EC 1.2.1.3). Catalysed by aldehyde dehydrogenase (NAD+): AUC31_16535.
  D-Mannitol 1-phosphate <=> D-Fructose 6-phosphate. D-Mannitol 1-phosphate + NAD+ <=> D-Fructose 6-phosphate + NADH + H+ (R00758, EC 1.1.1.17). Catalysed by mannitol-1-phosphate 5-dehydrogenase: AUC31_15185.
  (S)-Lactaldehyde <=> (S)-Lactate. (S)-Lactaldehyde + NAD+ + H2O <=> (S)-Lactate + NADH + H+ (R01446, EC 1.2.1.22). Catalysed by lactaldehyde dehydrogenase / glycolaldehyde dehydrogenase: AUC31_11255.
  (S)-Lactaldehyde <=> Methylglyoxal. (S)-Lactaldehyde + NADP+ <=> Methylglyoxal + NADPH + H+ (R02260, EC 1.1.1.283). Catalysed by methylglyoxal/glyoxal reductase: AUC31_04895, AUC31_11685, AUC31_15120.
  Nicotinamide-beta-riboside <=> Nicotinamide. Nicotinamide-beta-riboside + Orthophosphate <=> Nicotinamide + alpha-D-Ribose 1-phosphate (R02294, EC 2.4.2.1). Catalysed by purine-nucleoside phosphorylase: AUC31_01120.
  Nicotinamide-beta-riboside <=> Nicotinamide D-ribonucleotide. Nicotinamide D-ribonucleotide + H2O <=> Nicotinamide-beta-riboside + Orthophosphate (R02323, EC 3.1.3.5). Catalysed by 5'-nucleotidase / UDP-sugar diphosphatase: AUC31_14360.
  Nicotinamide D-ribonucleotide <=> NAD+. ATP + Nicotinamide D-ribonucleotide <=> Diphosphate + NAD+ (R00137, EC 2.7.7.18). Catalysed by nicotinate-nucleotide adenylyltransferase: nadD.
  Deoxycytidine <=> Deoxyuridine. Deoxycytidine + H2O <=> Deoxyuridine + Ammonia (R02485, EC 3.5.4.5). Catalysed by cytidine deaminase: AUC31_02630.
  Deoxyuridine <=> dUMP. ATP + Deoxyuridine <=> ADP + dUMP (R02099, EC 2.7.1.21). Catalysed by thymidine kinase: AUC31_14060.
  Deoxyuridine <=> dUMP. dUMP + H2O <=> Deoxyuridine + Orthophosphate (R02102, EC 3.1.3.5). Catalysed by 5'-nucleotidase / UDP-sugar diphosphatase: AUC31_14360.
  Deoxyuridine <=> Uracil. Deoxyuridine + Orthophosphate <=> Uracil + 2-Deoxy-D-ribose 1-phosphate (R02484, EC 2.4.2.2, 2.4.2.1). Catalysed by pyrimidine-nucleoside phosphorylase: deoA; purine-nucleoside phosphorylase: AUC31_01120.
  (R)-S-Lactoylglutathione <=> Methylglyoxal. (R)-S-Lactoylglutathione <=> Glutathione + Methylglyoxal (R02530, EC 4.4.1.5). Catalysed by lactoylglutathione lyase: AUC31_14790.
  Mannitol <=> D-Mannitol 1-phosphate. Protein N(pi)-phospho-L-histidine + Mannitol <=> Protein histidine + D-Mannitol 1-phosphate (R02704, EC 2.7.1.197). Catalysed by mannitol PTS system EIICBA or EIICB component: AUC31_15175.
  beta-D-Fructose 6-phosphate <=> alpha-D-Glucose 6-phosphate. alpha-D-Glucose 6-phosphate <=> beta-D-Fructose 6-phosphate (R02740, EC 5.3.1.9). Catalysed by glucose-6-phosphate isomerase: AUC31_05595.
  2-Deoxy-D-ribose 1-phosphate <=> 2-Deoxy-D-ribose 5-phosphate (R02749, EC 5.4.2.7). Catalysed by phosphopentomutase: AUC31_00485.
  2-Deoxy-D-ribose 5-phosphate <=> D-Glyceraldehyde 3-phosphate. 2-Deoxy-D-ribose 5-phosphate <=> D-Glyceraldehyde 3-phosphate + Acetaldehyde (R01066, EC 4.1.2.4). Catalysed by deoxyribose-phosphate aldolase: AUC31_02675.
  2-Deoxy-D-ribose 5-phosphate <=> Deoxyribose. 2-Deoxy-D-ribose 5-phosphate + ADP <=> Deoxyribose + ATP (R02750, EC 2.7.1.15). Catalysed by ribokinase: AUC31_13255.
  3-Oxoacyl-[acyl-carrier protein] <=> (3R)-3-Hydroxyacyl-[acyl-carrier protein]. (3R)-3-Hydroxyacyl-[acyl-carrier protein] + NADP+ <=> 3-Oxoacyl-[acyl-carrier protein] + NADPH + H+ (R02767, EC 1.1.1.100). Catalysed by 3-oxoacyl-[acyl-carrier protein] reductase: AUC31_00295, AUC31_05925, AUC31_08315, AUC31_17250.
  (3R)-3-Hydroxyacyl-[acyl-carrier protein] <=> trans-2,3-Dehydroacyl-[acyl-carrier protein]. (3R)-3-Hydroxyacyl-[acyl-carrier protein] <=> trans-2,3-Dehydroacyl-[acyl-carrier protein] + H2O (R10208, EC 4.2.1.59). Catalysed by 3-hydroxyacyl-[acyl-carrier-protein] dehydratase: AUC31_14185.
  UDP-N-acetylmuramoyl-L-alanine <=> UDP-N-acetylmuramoyl-L-alanyl-D-glutamate. ATP + UDP-N-acetylmuramoyl-L-alanine + D-Glutamate <=> ADP + Orthophosphate + UDP-N-acetylmuramoyl-L-alanyl-D-glutamate (R02783, EC 6.3.2.9). Catalysed by UDP-N-acetylmuramoylalanine--D-glutamate ligase: murD (AUC31_16990).
  UDP-N-acetylmuramoyl-L-alanyl-D-glutamate <=> UDP-N-acetylmuramoyl-L-alanyl-gamma-D-glutamyl-L-lysine. ATP + UDP-N-acetylmuramoyl-L-alanyl-D-glutamate + L-Lysine <=> ADP + Orthophosphate + UDP-N-acetylmuramoyl-L-alanyl-gamma-D-glutamyl-L-lysine (R02786, EC 6.3.2.7). Catalysed by UDP-N-acetylmuramoyl-L-alanyl-D-glutamate-L-lysine ligase: AUC31_16570.
  UDP-N-acetylmuramoyl-L-alanyl-gamma-D-glutamyl-L-lysine <=> UDPMurNAc(oyl-L-Ala-D-gamma-Glu-L-Lys-D-Ala-D-Ala). ATP + UDP-N-acetylmuramoyl-L-alanyl-gamma-D-glutamyl-L-lysine + D-Alanyl-D-alanine <=> ADP + Orthophosphate + UDPMurNAc(oyl-L-Ala-D-gamma-Glu-L-Lys-D-Ala-D-Ala) (R04573, EC 6.3.2.10). Catalysed by UDP-N-acetylmuramoyl-tripeptide--D-alanyl-D-alanine ligase: AUC31_07535.
  UDPMurNAc(oyl-L-Ala-D-gamma-Glu-L-Lys-D-Ala-D-Ala) <=> MurAc(oyl-L-Ala-D-gamma-Glu-L-Lys-D-Ala-D-Ala)-diphospho-undecaprenol. UDPMurNAc(oyl-L-Ala-D-gamma-Glu-L-Lys-D-Ala-D-Ala) + di-trans,poly-cis-Undecaprenyl phosphate <=> UMP + MurAc(oyl-L-Ala-D-gamma-Glu-L-Lys-D-Ala-D-Ala)-diphospho-undecaprenol (R05629, EC 2.7.8.13). Catalysed by phospho-N-acetylmuramoyl-pentapeptide-transferase: AUC31_16985.
  MurAc(oyl-L-Ala-D-gamma-Glu-L-Lys-D-Ala-D-Ala)-diphospho-undecaprenol <=> Undecaprenyl-diphospho-N-acetylmuramoyl-(N-acetylglucosamine)-L-alanyl-gamma-D-glutamyl-L-lysyl-D-alanyl-D-alanine. MurAc(oyl-L-Ala-D-gamma-Glu-L-Lys-D-Ala-D-Ala)-diphospho-undecaprenol + UDP-N-acetyl-alpha-D-glucosamine <=> Undecaprenyl-diphospho-N-acetylmuramoyl-(N-acetylglucosamine)-L-alanyl-gamma-D-glutamyl-L-lysyl-D-alanyl-D-alanine + UDP (R05662, EC 2.4.1.227). Catalysed by UDP-N-acetylglucosamine--N-acetylmuramyl-(pentapeptide) pyrophosphoryl-undecaprenol N-acetylglucosamine transferase: AUC31_01150.
  Undecaprenyl-diphospho-N-acetylmuramoyl-(N-acetylglucosamine)-L-alanyl-gamma-D-glutamyl-L-lysyl-D-alanyl-D-alanine <=> Undecaprenyl-diphospho-N-acetylmuramoyl-(N-acetylglucosamine)-L-alanyl-gamma-D-glutamyl-L-lysyl-(L-alanyl)-D-alanyl-D-alanine. L-Alanyl-tRNA + Undecaprenyl-diphospho-N-acetylmuramoyl-(N-acetylglucosamine)-L-alanyl-gamma-D-glutamyl-L-lysyl-D-alanyl-D-alanine <=> tRNA(Ala) + Undecaprenyl-diphospho-N-acetylmuramoyl-(N-acetylglucosamine)-L-alanyl-gamma-D-glutamyl-L-lysyl-(L-alanyl)-D-alanyl-D-alanine (R08779, EC 2.3.2.10). Catalysed by serine/alanine adding enzyme: AUC31_15485.
  XTP <=> Xanthosine 5'-phosphate. XTP + H2O <=> Xanthosine 5'-phosphate + Diphosphate (R02720, EC 3.6.1.66). Catalysed by XTP/dITP diphosphohydrolase: AUC31_03210.
  Pantetheine <=> Pantetheine 4'-phosphate. ATP + Pantetheine <=> ADP + Pantetheine 4'-phosphate (R02971, EC 2.7.1.33). Catalysed by type III pantothenate kinase: AUC31_09965; type II pantothenate kinase: AUC31_08720.
  UDP-N-acetylmuramoyl-L-alanine <=> UDP-N-acetylmuramate. ATP + UDP-N-acetylmuramate + L-Alanine <=> ADP + Orthophosphate + UDP-N-acetylmuramoyl-L-alanine (R03193, EC 6.3.2.8). Catalysed by UDP-N-acetylmuramate--alanine ligase: AUC31_03705.
  O-Acetyl-L-homoserine <=> L-Cystathionine. O-Acetyl-L-homoserine + L-Cysteine <=> L-Cystathionine + Acetate (R03217, EC 2.5.1.48). Catalysed by cystathionine gamma-synthase: AUC31_05555, AUC31_15790, AUC31_16245.
  4-Trimethylammoniobutanal <=> 4-Trimethylammoniobutanoate. 4-Trimethylammoniobutanal + NAD+ + H2O <=> 4-Trimethylammoniobutanoate + NADH + H+ (R03283, EC 1.2.1.3). Catalysed by aldehyde dehydrogenase (NAD+): AUC31_16535.
  2',3'-Cyclic AMP <=> 3'-AMP. 2',3'-Cyclic AMP + H2O <=> 3'-AMP (R03537, EC 3.1.4.16). Catalysed by 2',3'-cyclic-nucleotide 2'-phosphodiesterase / 3'-nucleotidase: AUC31_14850; 2',3'-cyclic-nucleotide 2'-phosphodiesterase: AUC31_00330.
  3'-AMP <=> Adenosine. 3'-AMP + H2O <=> Adenosine + Orthophosphate (R01562, EC 3.1.3.6). Catalysed by 2',3'-cyclic-nucleotide 2'-phosphodiesterase / 3'-nucleotidase: AUC31_14850.
  2',3'-Cyclic UMP <=> 3'-UMP. 2',3'-Cyclic UMP + H2O <=> 3'-UMP (R03538, EC 3.1.4.16). Catalysed by 2',3'-cyclic-nucleotide 2'-phosphodiesterase / 3'-nucleotidase: AUC31_14850; 2',3'-cyclic-nucleotide 2'-phosphodiesterase: AUC31_00330.
  3'-UMP <=> Uridine. 3'-UMP + H2O <=> Uridine + Orthophosphate (R01877, EC 3.1.3.6). Catalysed by 2',3'-cyclic-nucleotide 2'-phosphodiesterase / 3'-nucleotidase: AUC31_14850.
  Carbamate <=> Carbamoyl phosphate. ATP + Carbamate <=> ADP + Carbamoyl phosphate (R01395, EC 6.3.5.5). Catalysed by carbamoyl-phosphate synthase large subunit: AUC31_10010, AUC31_17090; carbamoyl-phosphate synthase small subunit: AUC31_10005, AUC31_17085.
  D-Allose 6-phosphate <=> D-Allulose 6-phosphate (R09030, EC 5.3.1.6). Catalysed by ribose 5-phosphate isomerase B: AUC31_14085.
  L-Selenocysteine <=> L-Alanine + Hydrogen selenide. L-Selenocysteine + Reduced acceptor <=> Hydrogen selenide + L-Alanine + Acceptor (R03599, EC 4.4.1.16). Catalysed by cysteine desulfurase / selenocysteine lyase: AUC31_04275.
  Phylloquinone <=> Phylloquinol. Phylloquinone + NADH + H+ <=> Phylloquinol + NAD+ (R03816, EC 1.6.5.2). Catalysed by NAD(P)H dehydrogenase (quinone): AUC31_07995; NAD(P)H dehydrogenase (quinone): AUC31_11930.
  Glutaminyl-tRNA <=> L-Glutamyl-tRNA(Gln). Glutaminyl-tRNA + L-Glutamate + Orthophosphate + ADP <=> L-Glutamyl-tRNA(Gln) + L-Glutamine + ATP + H2O (R03905, EC 6.3.5.7). Catalysed by aspartyl-tRNA(Asn)/glutamyl-tRNA(Gln) amidotransferase subunit A: gatA (AUC31_05365), AUC31_15455; aspartyl-tRNA(Asn)/glutamyl-tRNA(Gln) amidotransferase subunit B: AUC31_05360; aspartyl-tRNA(Asn)/glutamyl-tRNA(Gln) amidotransferase subunit C: AUC31_05370.
  L-Glutamyl-tRNA(Gln) <=> L-Glutamate. ATP + L-Glutamate + tRNA(Gln) <=> AMP + Diphosphate + L-Glutamyl-tRNA(Gln) (R03651, EC 6.1.1.24). Catalysed by nondiscriminating glutamyl-tRNA synthetase: AUC31_09795.
  2',3'-Cyclic CMP <=> 3'-CMP. 2',3'-Cyclic CMP + H2O <=> 3'-CMP (R03929, EC 3.1.4.16). Catalysed by 2',3'-cyclic-nucleotide 2'-phosphodiesterase / 3'-nucleotidase: AUC31_14850; 2',3'-cyclic-nucleotide 2'-phosphodiesterase: AUC31_00330.
  3'-CMP <=> Cytidine. 3'-CMP + H2O <=> Cytidine + Orthophosphate (R02370, EC 3.1.3.6). Catalysed by 2',3'-cyclic-nucleotide 2'-phosphodiesterase / 3'-nucleotidase: AUC31_14850.
  alpha-D-Galactosyl-(1->4)-beta-D-galactosyl-(1->4)-beta-D-glucosyl-(1<->1)-ceramide <=> Lactosylceramide. alpha-D-Galactosyl-(1->4)-beta-D-galactosyl-(1->4)-beta-D-glucosyl-(1<->1)-ceramide + H2O <=> D-Galactose + Lactosylceramide (R03618, EC 3.2.1.22). Catalysed by alpha-galactosidase: AUC31_06565.
  2-Methylbut-2-enoyl-CoA <=> (S)-2-Methylbutanoyl-CoA. (S)-2-Methylbutanoyl-CoA + Acceptor <=> 2-Methylbut-2-enoyl-CoA + Reduced acceptor (R03172, EC 1.3.8.1, 1.3.8.7). Catalysed by butyryl-CoA dehydrogenase: AUC31_13995; acyl-CoA dehydrogenase: AUC31_07835, AUC31_13145.
  5-Hydroxyindoleacetaldehyde <=> 5-Hydroxyindoleacetate. 5-Hydroxyindoleacetaldehyde + NAD+ + H2O <=> 5-Hydroxyindoleacetate + H+ + NADH (R04903, EC 1.2.1.3). Catalysed by aldehyde dehydrogenase (NAD+): AUC31_16535.
  L-Selenocysteine <=> L-Selenocystathionine. O-Phosphorylhomoserine + L-Selenocysteine <=> L-Selenocystathionine + Orthophosphate (R04944, EC 2.5.1.48). Catalysed by cystathionine gamma-synthase: AUC31_05555, AUC31_15790, AUC31_16245.
  L-Selenocystathionine <=> Selenohomocysteine. L-Selenocystathionine + H2O <=> Selenohomocysteine + Ammonia + Pyruvate (R04941, EC 4.4.1.13). Catalysed by cysteine-S-conjugate beta-lyase: AUC31_15785; cysteine-S-conjugate beta-lyase: AUC31_04110, AUC31_15400.
  Selenohomocysteine <=> L-Selenomethionine. Selenohomocysteine + 5-Methyltetrahydropteroyltri-L-glutamate <=> L-Selenomethionine + Tetrahydropteroyltri-L-glutamate (R09365, EC 2.1.1.13). Catalysed by 5-methyltetrahydrofolate--homocysteine methyltransferase: AUC31_07200; methionine synthase / methylenetetrahydrofolate reductase (NADH): AUC31_07205.
  L-Selenomethionine <=> Methaneselenol. L-Selenomethionine + H2O <=> Methaneselenol + Ammonia + 2-Oxobutanoate (R04770, EC 4.4.1.11). Catalysed by methionine-gamma-lyase: AUC31_03630.
  L-Selenomethionine <=> Selenomethionyl-tRNA(Met). ATP + L-Selenomethionine + tRNA(Met) <=> AMP + Diphosphate + Selenomethionyl-tRNA(Met) (R04773, EC 6.1.1.10). Catalysed by methionyl-tRNA synthetase: AUC31_10105.
  L-Selenocysteine <=> L-Selenocystathionine. O-Succinyl-L-homoserine + L-Selenocysteine <=> L-Selenocystathionine + Succinate (R04946, EC 2.5.1.48). Catalysed by cystathionine gamma-synthase: AUC31_05555, AUC31_15790, AUC31_16245.
  2',3'-Cyclic GMP <=> Guanosine 3'-phosphate. 2',3'-Cyclic GMP + H2O <=> Guanosine 3'-phosphate (R05135, EC 3.1.4.16). Catalysed by 2',3'-cyclic-nucleotide 2'-phosphodiesterase / 3'-nucleotidase: AUC31_14850; 2',3'-cyclic-nucleotide 2'-phosphodiesterase: AUC31_00330.
  Guanosine 3'-phosphate <=> Guanosine. Guanosine 3'-phosphate + H2O <=> Guanosine + Orthophosphate (R02148, EC 3.1.3.6). Catalysed by 2',3'-cyclic-nucleotide 2'-phosphodiesterase / 3'-nucleotidase: AUC31_14850.
  trans-3-Chloroacrylic acid <=> trans-3-Chloroallyl aldehyde. trans-3-Chloroallyl aldehyde + H2O <=> trans-3-Chloroacrylic acid + 2 H+ (R05237, EC 1.2.1.3). Catalysed by aldehyde dehydrogenase (NAD+): AUC31_16535.
  trans-3-Chloroallyl aldehyde <=> trans-3-Chloro-2-propene-1-ol. trans-3-Chloro-2-propene-1-ol + NAD+ <=> trans-3-Chloroallyl aldehyde + NADH + H+ (R05233, EC 1.1.1.1). Catalysed by S-(hydroxymethyl)glutathione dehydrogenase / alcohol dehydrogenase: AUC31_13585.
  cis-3-Chloroacrylic acid <=> cis-3-Chloroallyl aldehyde. cis-3-Chloroallyl aldehyde + H2O <=> cis-3-Chloroacrylic acid + 2 H+ (R05238, EC 1.2.1.3). Catalysed by aldehyde dehydrogenase (NAD+): AUC31_16535.
  cis-3-Chloroallyl aldehyde <=> cis-3-Chloro-2-propene-1-ol. cis-3-Chloro-2-propene-1-ol + NAD+ <=> cis-3-Chloroallyl aldehyde + NADH + H+ (R05234, EC 1.1.1.1). Catalysed by S-(hydroxymethyl)glutathione dehydrogenase / alcohol dehydrogenase: AUC31_13585.
  Chloroacetic acid <=> Chloroacetaldehyde. Chloroacetaldehyde + NAD+ + H2O <=> Chloroacetic acid + NADH + H+ (R05286, EC 1.2.1.3). Catalysed by aldehyde dehydrogenase (NAD+): AUC31_16535.
  Chloroacetic acid <=> Glycolate. Chloroacetic acid + H2O <=> Glycolate + Hydrochloric acid (R05287, EC 3.8.1.2). Catalysed by 2-haloacid dehalogenase: AUC31_14780.
  4-Chlorocatechol <=> 5-Chloro-2-hydroxymuconic semialdehyde. 4-Chlorocatechol + Oxygen <=> 5-Chloro-2-hydroxymuconic semialdehyde (R05406, EC 1.13.11.2). Catalysed by catechol 2,3-dioxygenase: AUC31_08245.
  D-Sorbitol <=> Sorbitol 6-phosphate. Protein N(pi)-phospho-L-histidine + D-Sorbitol <=> Protein histidine + Sorbitol 6-phosphate (R05820, EC 2.7.1.198). Catalysed by glucitol/sorbitol PTS system EIIA component: AUC31_02140; glucitol/sorbitol PTS system EIIB component: AUC31_02145; glucitol/sorbitol PTS system EIIC component: AUC31_02150.
  (R)-Lipoate <=> Lipoyl-AMP. ATP + (R)-Lipoate <=> Diphosphate + Lipoyl-AMP (R07770, EC 6.3.1.20). Catalysed by lipoate---protein ligase: AUC31_04665.
  scyllo-Inositol <=> 2,4,6/3,5-Pentahydroxycyclohexanone. scyllo-Inositol + NADP+ <=> 2,4,6/3,5-Pentahydroxycyclohexanone + NADPH + H+ (R09954, EC 1.1.1.-). Catalysed by scyllo-inositol 2-dehydrogenase (NADP+): AUC31_06630.
  Linamarin <=> Acetone cyanohydrin. Linamarin + H2O <=> Acetone cyanohydrin + beta-D-Glucose (R10040, EC 3.2.1.21). Catalysed by beta-glucosidase: AUC31_10550.
  Maltose 6'-phosphate <=> Maltose. Maltose 6'-phosphate + H2O <=> Maltose + Orthophosphate (R10486, EC 3.1.3.90). Catalysed by maltose 6'-phosphate phosphatase: AUC31_06625.
  (S)-2-Aminobutanoate <=> 2-Oxobutanoate. (S)-2-Aminobutanoate + 2-Oxoglutarate <=> 2-Oxobutanoate + L-Glutamate (R10991, EC 2.6.1.42). Catalysed by branched-chain amino acid aminotransferase: AUC31_09690, AUC31_10805.
  (R)-Lipoate <=> Enzyme N6-(lipoyl)lysine. ATP + (R)-Lipoate + [Lipoyl-carrier protein]-L-lysine <=> Protein N6-(lipoyl)lysine + AMP + Diphosphate (R11143, EC 6.3.1.20). Catalysed by lipoate---protein ligase: AUC31_04665.
  Isomaltose <=> D-Glucose. Isomaltose + H2O <=> alpha-D-Glucose + D-Glucose (R01718, EC 3.2.1.10). Catalysed by oligo-1,6-glucosidase: AUC31_05630.
  Acyl-[acyl-carrier protein] <=> Acyl phosphate. Acyl-[acyl-carrier protein] + Orthophosphate <=> Acyl phosphate + Acyl-carrier protein (R12240, EC 2.3.1.274). Catalysed by phosphate acyltransferase: AUC31_17240.
  (R)-Lipoate <=> Lipoylprotein. ATP + (R)-Lipoate + Glycine cleavage system H <=> Lipoylprotein + AMP + Diphosphate (R12433, EC 6.3.1.20). Catalysed by lipoate---protein ligase: AUC31_04665.
  Dihydrolipoate <=> Dihydrolipoyl-AMP. ATP + Dihydrolipoate <=> Dihydrolipoyl-AMP + Diphosphate (R12434). Catalysed by lipoate---protein ligase: AUC31_04665.
  Daidzin <=> Daidzein. Daidzin + H2O <=> Daidzein + beta-D-Glucose (R13051, EC 3.2.1.21). Catalysed by beta-glucosidase: AUC31_10550.
  Acyl-[acyl-carrier protein] + Malonyl-[acyl-carrier protein] <=> 3-Oxoacyl-[acyl-carrier protein] + CO2 + Acyl-carrier protein (R02768, EC 2.3.1.179). Catalysed by 3-oxoacyl-[acyl-carrier-protein] synthase II: AUC31_16345.

Other genes on the map:
  AUC31_14125: ATP synthase subunit A [K02108]
  AUC31_14135: ATP F0F1 synthase subunit B [K02109]
  AUC31_14130: ATP synthase F0F1 subunit C [K02110]
  AUC31_14145: ATP synthase subunit alpha [K02111; EC 7.1.2.2, 7.2.2.1]
  AUC31_14155: ATP synthase subunit beta [K02112; EC 7.1.2.2, 7.2.2.1]
  AUC31_14140: ATP synthase F0F1 subunit delta [K02113]
  AUC31_14160: ATP synthase F0F1 subunit epsilon [K02114]
  AUC31_14150: ATP synthase F0F1 subunit gamma [K02115]
  AUC31_11010: cytochrome C [K02274; EC 7.1.1.9]
  AUC31_16845: cytochrome ubiquinol oxidase subunit I [K02274; EC 7.1.1.9]
  AUC31_11005: cytochrome B5 [K02275; EC 7.1.1.9]
  AUC31_16840: cytochrome B [K02275; EC 7.1.1.9]
  AUC31_16850: cytochrome B oxidoreductase [K02276; EC 7.1.1.9]
  AUC31_16855: cytochrome B6 [K02277; EC 7.1.1.9]
  AUC31_15030: glucosamine-6-phosphate deaminase [K02564; EC 3.5.99.6]
  AUC31_03655: peptidoglycan glycosyltransferase [K03693]
  AUC31_04185: NADH dehydrogenase [K03885; EC 1.6.5.9]
  AUC31_00725: menaquinol-cytochrome C reductase [K03886; EC 7.1.1.8]
  AUC31_00730: cytochrome b6 [K03887; EC 7.1.1.8]
  AUC31_00735: cytochrome C oxidase Cbb3 [K03888; EC 7.1.1.8]
  AUC31_00830: penicillin-binding protein [K05366; EC 2.4.99.28, 3.4.16.4]
  AUC31_10245: D-alanyl-D-alanine carboxypeptidase [K07258; EC 3.4.16.4]
  AUC31_13280: D-alanyl-D-alanine carboxypeptidase [K07259; EC 3.4.16.4, 3.4.21.-]
  AUC31_07625: D-alanyl-D-alanine carboxypeptidase [K07260; EC 3.4.17.14]
  AUC31_16980: penicillin-binding protein [K08724]
  AUC31_12855: LL-diaminopimelate aminotransferase [K08969; EC 2.6.1.117]
  AUC31_06455: diapolycopene oxygenase [K10210; EC 1.14.99.44]
  AUC31_12730: phytoene desaturase [K10210; EC 1.14.99.44]
  AUC31_02510: penicillin-binding protein [K21465]
  AUC31_16290: hypothetical protein [K29029; EC 5.3.2.2]

Modules complete in this genome:
  Valine/isoleucine biosynthesis, pyruvate => valine / 2-oxobutanoate => isoleucine (M00019)
  Cysteine biosynthesis, serine => cysteine (M00021)
  Shikimate pathway, phosphoenolpyruvate + erythrose-4P => chorismate (M00022)
  Riboflavin biosynthesis, plants and bacteria, GTP => riboflavin/FMN/FAD (M00125)
  Tetrahydrofolate biosynthesis, GTP => THF (M00126)
  C10-C20 isoprenoid biosynthesis, bacteria (M00364)
  Histidine biosynthesis, PRPP => histidine (M00026)
  De novo purine biosynthesis, PRPP + glutamine => IMP (M00048)
  Adenine ribonucleotide biosynthesis, IMP => ADP,ATP (M00049)
  Guanine ribonucleotide biosynthesis, IMP => GDP,GTP (M00050)
  Pyrimidine ribonucleotide biosynthesis, UMP => UDP/UTP,CDP/CTP (M00052)
  Deoxyribonucleotide biosynthesis, ADP/GDP/CDP/UDP => dATP/dGTP/dCTP/dUTP (M00053)
  beta-Oxidation, acyl-CoA synthesis (M00086)
  Polyamine biosynthesis, arginine => agmatine => putrescine => spermidine (M00133)
  C1-unit interconversion, prokaryotes (M00140)
  Formaldehyde assimilation, ribulose monophosphate pathway (M00345)
  Citrate cycle, first carbon oxidation, oxaloacetate => 2-oxoglutarate (M00010)
  Citrate cycle, second carbon oxidation, 2-oxoglutarate => oxaloacetate (M00011)
  Glyoxylate cycle (M00012)
  Glycolysis, core module involving three-carbon compounds (M00002)
  Gluconeogenesis, oxaloacetate => fructose-6P (M00003)
  PRPP biosynthesis, ribose-5P => PRPP (M00005)
  Glycolysis (Embden-Meyerhof pathway), glucose => pyruvate (M00001)
  NAD biosynthesis, aspartate => quinolinate => NAD (M00115)
  Menaquinone biosynthesis, chorismate (+ polyprenyl-PP) => menaquinol (M00116)
  Pantothenate biosynthesis, valine/L-aspartate => pantothenate (M00119)
  Lysine biosynthesis, acetyl-DAP pathway, aspartate => lysine (M00525)
  Pentose phosphate pathway, non-oxidative phase, fructose-6P => ribose-5P (M00007)
  Citrate cycle (TCA cycle, Krebs cycle) (M00009)
  Proline biosynthesis, glutamate => proline (M00015)
  Methionine biosynthesis, aspartate => homoserine => methionine (M00017)
  Threonine biosynthesis, aspartate => homoserine => threonine (M00018)
  Coenzyme A biosynthesis, pantothenate => CoA (M00120)
  C5 isoprenoid biosynthesis, non-mevalonate pathway (M00096)
  Cytochrome bc1 complex respiratory unit (M00151)
  Cytochrome c oxidase, prokaryotes (M00155)
  UDP-Glc biosynthesis, Glc => UDP-Glc (M00549)
  Glycine cleavage system (M00621)
  Galactose degradation, Leloir pathway, galactose => alpha-D-glucose-1P (M00632)
  UDP-Gal biosynthesis, Gal => UDP-Gal (M00554)
  Isoleucine biosynthesis, threonine => 2-oxobutanoate => isoleucine (M00570)
  F-type ATPase, prokaryotes and chloroplasts (M00157)
  Leucine biosynthesis, 2-oxoisovalerate => 2-oxoisocaproate (M00432)
  Fatty acid biosynthesis, initiation (M00082)
  Fatty acid biosynthesis, elongation (M00083)
  Pyruvate oxidation, pyruvate => acetyl-CoA (M00307)
  Cysteine biosynthesis, methionine => cysteine (M00609)
  beta-Oxidation (M00087)
  Phosphatidylethanolamine (PE) biosynthesis, PA => PS => PE (M00093)
  Arginine biosynthesis, ornithine => arginine (M00844)
  Glycogen biosynthesis, glucose-1P => glycogen/starch (M00854)
  Lipoic acid biosynthesis, animals and bacteria, octanoyl-ACP => dihydrolipoyl-H => dihydrolipoyl-E2 (M00883)
  Proline degradation, proline => glutamate (M00970)
  Proline metabolism (M00972)
  Heme biosynthesis, bacteria, glutamyl-tRNA => coproporphyrin III => heme (M00926)
  UDP-GlcNAc biosynthesis, prokaryotes, Fru-6P => UDP-GlcNAc (M00909)
  Pyridoxal phosphate biosynthesis, R5P + glyceraldehyde-3P + glutamine => pyridoxal-P (M00916)
  UDP-MurNAc biosynthesis, Fru-6P => UDP-MurNAc (M00995)
  PreQ1 biosynthesis, GTP => 7-Aminomethyl-7-deazaguanine (M00988)
  UDP-ManNAcA biosynthesis, UDP-GlcNAc => UDP-ManNAcA (M01014)

Related pathways:
  Glycolysis / Gluconeogenesis; Citrate cycle (TCA cycle); Pentose phosphate pathway; Pentose and glucuronate interconversions; Fructose and mannose metabolism; Galactose metabolism; Ascorbate and aldarate metabolism; Fatty acid biosynthesis; Fatty acid degradation; Mycolic acid biosynthesis; Steroid biosynthesis; Ubiquinone and other terpenoid-quinone biosynthesis; Oxidative phosphorylation; Arginine biosynthesis; Purine metabolism; Pyrimidine metabolism; Alanine, aspartate and glutamate metabolism; Glycine, serine and threonine metabolism; Monobactam biosynthesis; Cysteine and methionine metabolism; Valine, leucine and isoleucine degradation; Valine, leucine and isoleucine biosynthesis; Lysine biosynthesis; Lysine degradation; Penicillin and cephalosporin biosynthesis; Arginine and proline metabolism; Carbapenem biosynthesis; Histidine metabolism; Tyrosine metabolism; Phenylalanine metabolism; Chlorocyclohexane and chlorobenzene degradation; Benzoate degradation; Tryptophan metabolism; Phenylalanine, tyrosine and tryptophan biosynthesis; Novobiocin biosynthesis; beta-Alanine metabolism; Taurine and hypotaurine metabolism; Selenocompound metabolism; Cyanoamino acid metabolism; D-Amino acid metabolism; Glutathione metabolism; Starch and sucrose metabolism; Amino sugar and nucleotide sugar metabolism; Streptomycin biosynthesis; O-Antigen nucleotide sugar biosynthesis; O-Antigen repeat unit biosynthesis; Exopolysaccharide biosynthesis; Peptidoglycan biosynthesis; Teichoic acid biosynthesis; Glycerolipid metabolism; Inositol phosphate metabolism; Glycerophospholipid metabolism; alpha-Linolenic acid metabolism; Sphingolipid metabolism; Pyruvate metabolism; Dioxin degradation; Xylene degradation; Chloroalkane and chloroalkene degradation; Naphthalene degradation; Aminobenzoate degradation; Glyoxylate and dicarboxylate metabolism; Propanoate metabolism; Styrene degradation; Butanoate metabolism; C5-Branched dibasic acid metabolism; One carbon pool by folate; Methane metabolism; Carbon fixation by Calvin cycle; Other carbon fixation pathways; Thiamine metabolism; Riboflavin metabolism; Vitamin B6 metabolism; Nicotinate and nicotinamide metabolism; Pantothenate and CoA biosynthesis; Biotin metabolism; Lipoic acid metabolism; Folate biosynthesis; Porphyrin metabolism; Terpenoid backbone biosynthesis; Carotenoid biosynthesis; Pinene, camphor and geraniol degradation; Sesquiterpenoid and triterpenoid biosynthesis; Nitrogen metabolism; Sulfur metabolism; Degradation of flavonoids; Biosynthesis of various plant secondary metabolites
